poly(glycerol phosphate) wall teichoic acid biosynthesis in an organism or community that the file does not name
Subsystem of GCA_001729785.1 (dienerlab/2026_strain_course), a genome-scale metabolic model of an organism or community that the file does not name. It holds 5 reactions and 11 genes.

reaction | equation | compartment | EC | gene rule | PMID
rxn00062_c0: ATP phosphohydrolase (protein-secreting) | H2O + ATP -> Phosphate + H+ + ADP | cytosol | 7.6.2.2 | CP017183_1_4300 or CP017183_1_1271 or CP017183_1_1374 or CP017183_1_1617 or CP017183_1_2347 or CP017183_1_282 or CP017183_1_3054 or CP017183_1_3490 or CP017183_1_4026 | -
rxn00292_c0: UDP-N-acetyl-D-glucosamine 2-epimerase | H2O + UDP-N-acetylglucosamine -> UDP + N-Acetyl-D-mannosamine | cytosol | 5.1.3.14 | CP017183_1_164 | -
rxn00297_c0: UDP-N-acetyl-D-glucosamine 2-epimerase | UDP-N-acetylglucosamine <-> UDP-N-acetyl-D-mannosamine | cytosol | 5.1.3.14 | CP017183_1_164 | -
rxn01953_c0: N-acetyl-D-mannosamine N-acetylmannosaminohydrolase | H2O + UDP-N-acetyl-D-mannosamine -> UDP + N-Acetyl-D-mannosamine | cytosol | 5.1.3.14 | CP017183_1_164 | -
rxn08040_c0: UDP-N-acetyl-D-glucosamine:undecaprenyl-phosphate N-acetyl-D-glucosamine phosphotransferase | UDP-N-acetylglucosamine + Undecaprenylphosphate <-> UMP + Undecaprenyl diphospho N-acetyl-glucosamine | cytosol | 2.7.8.33 | CP017183_1_162 | -

Genes: CP017183_1_4300, CP017183_1_1271, CP017183_1_1374, CP017183_1_1617, CP017183_1_2347, CP017183_1_282, CP017183_1_3054, CP017183_1_3490, CP017183_1_4026, CP017183_1_164, CP017183_1_162